modelSCE_SOD (edkerk/pcSecYeastSpecies): Exchange and demand reactions (part 2 of 4)
Organism: Saccharomyces cerevisiae S288C
6716 reactions.

Boundary reactions, cytoplasm, leaves the system: r_1216_1_fwd_complex; r_1216_1_rvs_complex; r_1216_2_fwd_complex; r_1216_2_rvs_complex; r_1217_1_fwd_complex; r_1217_1_rvs_complex; r_1217_2_fwd_complex; r_1217_2_rvs_complex; r_1217_3_fwd_complex; r_1217_3_rvs_complex; r_1217_4_fwd_complex; r_1217_4_rvs_complex; r_1217_5_fwd_complex; r_1217_5_rvs_complex; r_1217_6_fwd_complex; r_1217_6_rvs_complex; r_1218_1_fwd_complex; r_1218_1_rvs_complex; r_1218_2_fwd_complex; r_1218_2_rvs_complex; r_1218_3_fwd_complex; r_1218_3_rvs_complex; r_1218_4_fwd_complex; r_1218_4_rvs_complex; r_1218_5_fwd_complex; r_1218_5_rvs_complex; r_1219_1_fwd_complex; r_1219_1_rvs_complex; r_1219_2_fwd_complex; r_1219_2_rvs_complex; r_1219_3_fwd_complex; r_1219_3_rvs_complex; r_1219_4_fwd_complex; r_1219_4_rvs_complex; r_1219_5_fwd_complex; r_1219_5_rvs_complex; r_1220_fwd_complex; r_1220_rvs_complex; r_1221_1_complex; r_1221_2_complex; r_1222_1_complex; r_1222_2_complex; r_1223_1_fwd_complex; r_1223_1_rvs_complex; r_1223_2_fwd_complex; r_1223_2_rvs_complex; r_1223_3_fwd_complex; r_1223_3_rvs_complex; r_1223_4_fwd_complex; r_1223_4_rvs_complex; r_1223_5_fwd_complex; r_1223_5_rvs_complex; r_1223_6_fwd_complex; r_1223_6_rvs_complex; r_1224_1_fwd_complex; r_1224_1_rvs_complex; r_1224_2_fwd_complex; r_1224_2_rvs_complex; r_1224_3_fwd_complex; r_1224_3_rvs_complex; r_1224_4_fwd_complex; r_1224_4_rvs_complex; r_1224_5_fwd_complex; r_1224_5_rvs_complex; r_1225_1_fwd_complex; r_1225_1_rvs_complex; r_1225_2_fwd_complex; r_1225_2_rvs_complex; r_1226_complex; r_1227_1_complex; r_1227_2_complex; r_1227_3_complex; r_1227_4_complex; r_1228_complex; r_1229_1_complex; r_1229_2_complex; r_1230_complex; r_1231_complex; r_1232_complex; r_1235_fwd_complex; r_1235_rvs_complex; r_1236_fwd_complex; r_1236_rvs_complex; r_1237_complex; r_1238_1_fwd_complex; r_1238_1_rvs_complex; r_1238_2_fwd_complex; r_1238_2_rvs_complex; r_1239_complex; r_1241_fwd_complex; r_1241_rvs_complex; r_1244_1_fwd_complex; r_1244_1_rvs_complex; r_1244_2_fwd_complex; r_1244_2_rvs_complex; r_1244_3_fwd_complex; r_1244_3_rvs_complex; r_1244_4_fwd_complex; r_1244_4_rvs_complex; r_1244_5_fwd_complex; r_1244_5_rvs_complex; r_1245_1_complex; r_1245_2_complex; r_1249_1_fwd_complex; r_1249_1_rvs_complex; r_1249_2_fwd_complex; r_1249_2_rvs_complex; r_1250_complex; r_1251_1_fwd_complex; r_1251_1_rvs_complex; r_1251_2_fwd_complex; r_1251_2_rvs_complex; r_1252_1_fwd_complex; r_1252_1_rvs_complex; r_1252_2_fwd_complex; r_1252_2_rvs_complex; r_1253_fwd_complex; r_1253_rvs_complex; r_1254_fwd_complex; r_1254_rvs_complex; r_1255_complex; r_1256_fwd_complex; r_1256_rvs_complex; r_1257_complex; r_1258_1_fwd_complex; r_1258_1_rvs_complex; r_1258_2_fwd_complex; r_1258_2_rvs_complex; r_1259_complex; r_1260_1_fwd_complex; r_1260_1_rvs_complex; r_1260_2_fwd_complex; r_1260_2_rvs_complex; r_1260_3_fwd_complex; r_1260_3_rvs_complex; r_1260_4_fwd_complex; r_1260_4_rvs_complex; r_1260_5_fwd_complex; r_1260_5_rvs_complex; r_1260_6_fwd_complex; r_1260_6_rvs_complex; r_1261_1_fwd_complex; r_1261_1_rvs_complex; r_1261_2_fwd_complex; r_1261_2_rvs_complex; r_1262_1_fwd_complex; r_1262_1_rvs_complex; r_1262_2_fwd_complex; r_1262_2_rvs_complex; r_1262_3_fwd_complex.

Boundary reactions, cytoplasm, leaves the system: r_1262_3_rvs_complex; r_1262_4_fwd_complex; r_1262_4_rvs_complex; r_1263_1_fwd_complex; r_1263_1_rvs_complex; r_1263_2_fwd_complex; r_1263_2_rvs_complex; r_1263_3_fwd_complex; r_1263_3_rvs_complex; r_1263_4_fwd_complex; r_1263_4_rvs_complex; r_1264_complex; r_1265_complex; r_1266_1_complex; r_1266_2_complex; r_1267_complex; r_1269_complex; r_1270_1_complex; r_1270_2_complex; r_1270_3_complex; r_1271_complex; r_1272_complex; r_1273_fwd_complex; r_1273_rvs_complex; r_1274_complex; r_1275_complex; r_1276_complex; r_1277_1_fwd_complex; r_1277_1_rvs_complex; r_1277_2_fwd_complex; r_1277_2_rvs_complex; r_1278_1_fwd_complex; r_1278_1_rvs_complex; r_1278_2_fwd_complex; r_1278_2_rvs_complex; r_1574_fwd_complex; r_1574_rvs_complex; r_1603_complex; r_1619_complex; r_1623_complex; r_1624_complex; r_1642_fwd_complex; r_1642_rvs_complex; r_1657_complex; r_1658_complex; r_1667_fwd_complex; r_1667_rvs_complex; r_1684_1_fwd_complex; r_1684_1_rvs_complex; r_1684_2_fwd_complex; r_1684_2_rvs_complex; r_1707_1_fwd_complex; r_1707_1_rvs_complex; r_1707_2_fwd_complex; r_1707_2_rvs_complex; r_1717_1_fwd_complex; r_1717_1_rvs_complex; r_1717_2_fwd_complex; r_1717_2_rvs_complex; r_1717_3_fwd_complex; r_1717_3_rvs_complex; r_1717_4_fwd_complex; r_1717_4_rvs_complex; r_1719_fwd_complex; r_1719_rvs_complex; r_1729_fwd_complex; r_1729_rvs_complex; r_1735_complex; r_1739_complex; r_1760_1_fwd_complex; r_1760_1_rvs_complex; r_1760_2_fwd_complex; r_1760_2_rvs_complex; r_1771_fwd_complex; r_1771_rvs_complex; r_1772_fwd_complex; r_1772_rvs_complex; r_1774_fwd_complex; r_1774_rvs_complex; r_1790_complex; r_1795_fwd_complex; r_1795_rvs_complex; r_1803_fwd_complex; r_1803_rvs_complex; r_1805_1_fwd_complex; r_1805_1_rvs_complex; r_1805_2_fwd_complex; r_1805_2_rvs_complex; r_1811_fwd_complex; r_1811_rvs_complex; r_1816_fwd_complex; r_1816_rvs_complex; r_1837_complex; r_1838_1_complex; r_1838_2_complex; r_1877_1_fwd_complex; r_1877_1_rvs_complex; r_1877_2_fwd_complex; r_1877_2_rvs_complex; r_1882_complex; r_1907_fwd_complex; r_1907_rvs_complex; r_1908_1_fwd_complex; r_1908_1_rvs_complex; r_1908_2_fwd_complex; r_1908_2_rvs_complex; r_1908_3_fwd_complex; r_1908_3_rvs_complex; r_1908_4_fwd_complex; r_1908_4_rvs_complex; r_1910_10_fwd_complex; r_1910_10_rvs_complex; r_1910_11_fwd_complex; r_1910_11_rvs_complex; r_1910_12_fwd_complex; r_1910_12_rvs_complex; r_1910_13_fwd_complex; r_1910_13_rvs_complex; r_1910_14_fwd_complex; r_1910_14_rvs_complex; r_1910_15_fwd_complex; r_1910_15_rvs_complex; r_1910_1_fwd_complex; r_1910_1_rvs_complex; r_1910_2_fwd_complex; r_1910_2_rvs_complex; r_1910_3_fwd_complex; r_1910_3_rvs_complex; r_1910_4_fwd_complex; r_1910_4_rvs_complex; r_1910_5_fwd_complex; r_1910_5_rvs_complex; r_1910_6_fwd_complex; r_1910_6_rvs_complex; r_1910_7_fwd_complex; r_1910_7_rvs_complex; r_1910_8_fwd_complex; r_1910_8_rvs_complex; r_1910_9_fwd_complex; r_1910_9_rvs_complex; r_1919_complex; r_1935_complex; r_1976_complex; r_1990_complex; r_2008_fwd_complex; r_2008_rvs_complex; r_2025_complex; r_2029_complex; r_2034_1_complex; r_2034_2_complex.

Boundary reactions, cytoplasm, leaves the system: r_2040_complex; r_2041_1_complex; r_2041_2_complex; r_2045_fwd_complex; r_2045_rvs_complex; r_2064_complex; r_2072_complex; r_2079_fwd_complex; r_2079_rvs_complex; r_2094_1_fwd_complex; r_2094_1_rvs_complex; r_2094_2_fwd_complex; r_2094_2_rvs_complex; r_2105_1_fwd_complex; r_2105_1_rvs_complex; r_2105_2_fwd_complex; r_2105_2_rvs_complex; r_2107_1_fwd_complex; r_2107_1_rvs_complex; r_2107_2_fwd_complex; r_2107_2_rvs_complex; r_2112_fwd_complex; r_2112_rvs_complex; r_2115_1_complex; r_2115_2_complex; r_2116_1_complex; r_2116_2_complex; r_2116_3_complex; r_2116_4_complex; r_2117_fwd_complex; r_2117_rvs_complex; r_2118_complex; r_2119_fwd_complex; r_2119_rvs_complex; r_2126_complex; r_2131_complex; r_2132_1_complex; r_2132_2_complex; r_2140_complex; r_2141_complex; r_2142_complex; r_2143_complex; r_2144_complex; r_2145_complex; r_2146_complex; r_2147_complex; r_2148_fwd_complex; r_2148_rvs_complex; r_2149_fwd_complex; r_2149_rvs_complex; r_2150_fwd_complex; r_2150_rvs_complex; r_2151_complex; r_2152_complex; r_2153_complex; r_2154_complex; r_2155_complex; r_2156_complex; r_2157_1_complex; r_2157_2_complex; r_2158_1_complex; r_2158_2_complex; r_2159_1_complex; r_2159_2_complex; r_2160_complex; r_2161_complex; r_2162_complex; r_2163_complex; r_2164_complex; r_2165_complex; r_2166_complex; r_2167_complex; r_2168_fwd_complex; r_2168_rvs_complex; r_2169_fwd_complex; r_2169_rvs_complex; r_2170_fwd_complex; r_2170_rvs_complex; r_2171_fwd_complex; r_2171_rvs_complex; r_2172_fwd_complex; r_2172_rvs_complex; r_2173_fwd_complex; r_2173_rvs_complex; r_2174_fwd_complex; r_2174_rvs_complex; r_2175_complex; r_2176_complex; r_2177_complex; r_2178_complex; r_2179_complex; r_2180_complex; r_2181_complex; r_2182_complex; r_2183_complex; r_2190_fwd_complex; r_2190_rvs_complex; r_2191_fwd_complex; r_2191_rvs_complex; r_2194_fwd_complex; r_2194_rvs_complex; r_2195_1_fwd_complex; r_2195_1_rvs_complex; r_2195_2_fwd_complex; r_2195_2_rvs_complex; r_2196_1_fwd_complex; r_2196_1_rvs_complex; r_2196_2_fwd_complex; r_2196_2_rvs_complex; r_2197_1_fwd_complex; r_2197_1_rvs_complex; r_2197_2_fwd_complex; r_2197_2_rvs_complex; r_2198_1_fwd_complex; r_2198_1_rvs_complex; r_2198_2_fwd_complex; r_2198_2_rvs_complex; r_2199_1_fwd_complex; r_2199_1_rvs_complex; r_2199_2_fwd_complex; r_2199_2_rvs_complex; r_2200_fwd_complex; r_2200_rvs_complex; r_2201_1_fwd_complex; r_2201_1_rvs_complex; r_2201_2_fwd_complex; r_2201_2_rvs_complex; r_2202_1_fwd_complex; r_2202_1_rvs_complex; r_2202_2_fwd_complex; r_2202_2_rvs_complex; r_2203_1_fwd_complex; r_2203_1_rvs_complex; r_2203_2_fwd_complex; r_2203_2_rvs_complex; r_2204_1_fwd_complex; r_2204_1_rvs_complex; r_2204_2_fwd_complex; r_2204_2_rvs_complex; r_2205_1_fwd_complex; r_2205_1_rvs_complex; r_2205_2_fwd_complex; r_2205_2_rvs_complex; r_2206_fwd_complex; r_2206_rvs_complex; r_2207_fwd_complex; r_2207_rvs_complex; r_2208_fwd_complex; r_2208_rvs_complex; r_2209_fwd_complex.

Boundary reactions, cytoplasm, leaves the system: r_2209_rvs_complex; r_2210_fwd_complex; r_2210_rvs_complex; r_2211_fwd_complex; r_2211_rvs_complex; r_2212_fwd_complex; r_2212_rvs_complex; r_2213_fwd_complex; r_2213_rvs_complex; r_2214_fwd_complex; r_2214_rvs_complex; r_2215_fwd_complex; r_2215_rvs_complex; r_2216_fwd_complex; r_2216_rvs_complex; r_2217_fwd_complex; r_2217_rvs_complex; r_2218_fwd_complex; r_2218_rvs_complex; r_2219_complex; r_2220_complex; r_2221_complex; r_2222_complex; r_2223_complex; r_2224_complex; r_2225_complex; r_2226_complex; r_2227_complex; r_2228_complex; r_2231_fwd_complex; r_2231_rvs_complex; r_2232_complex; r_2233_complex; r_2234_complex; r_2235_complex; r_2236_complex; r_2237_complex; r_2238_complex; r_2239_complex; r_2240_complex; r_2241_complex; r_2242_complex; r_2243_complex; r_2244_complex; r_2245_complex; r_2246_complex; r_2247_complex; r_2248_complex; r_2249_complex; r_2250_complex; r_2251_complex; r_2252_complex; r_2253_complex; r_2254_complex; r_2255_complex; r_2256_complex; r_2257_complex; r_2258_complex; r_2259_complex; r_2260_complex; r_2261_complex; r_2262_complex; r_2263_complex; r_2264_complex; r_2265_complex; r_2266_complex; r_2267_complex; r_2268_complex; r_2269_complex; r_2270_complex; r_2271_complex; r_2272_complex; r_2273_complex; r_2274_complex; r_2275_complex; r_2276_complex; r_2277_complex; r_2278_complex; r_2279_complex; r_2280_complex; r_2281_complex; r_2282_complex; r_2283_complex; r_2284_complex; r_2285_complex; r_2286_complex; r_2287_complex; r_2288_complex; r_2289_complex; r_2290_complex; r_2291_complex; r_2292_complex; r_2293_complex; r_2294_complex; r_2295_complex; r_2296_complex; r_2297_complex; r_2298_complex; r_2299_complex; r_2300_complex; r_2301_complex; r_2302_complex; r_2303_complex; r_2304_complex; r_2305_fwd_complex; r_2305_rvs_complex; r_2308_1_complex; r_2308_2_complex; r_2309_1_complex; r_2309_2_complex; r_2310_complex; r_2311_complex; r_2312_1_complex; r_2312_2_complex; r_2313_1_complex; r_2313_2_complex; r_2314_complex; r_2315_complex; r_2316_complex; r_2317_complex; r_2318_complex; r_2319_complex; r_2320_complex; r_2321_complex; r_2322_complex; r_2323_complex; r_2324_complex; r_2325_complex; r_2326_complex; r_2327_complex; r_2328_complex; r_2329_complex; r_2330_complex; r_2331_complex; r_2332_complex; r_2333_1_complex; r_2333_2_complex; r_2334_complex; r_2335_1_complex; r_2335_2_complex; r_2336_complex; r_2337_1_complex; r_2337_2_complex; r_2338_complex; r_2339_1_complex; r_2339_2_complex; r_2340_1_complex; r_2340_2_complex; r_2340_3_complex; r_2341_1_complex.

Boundary reactions, cytoplasm, leaves the system: r_2341_2_complex; r_2341_3_complex; r_2342_1_complex; r_2342_2_complex; r_2342_3_complex; r_2343_1_complex; r_2343_2_complex; r_2343_3_complex; r_2344_complex; r_2345_complex; r_2346_complex; r_2347_complex; r_2348_complex; r_2349_complex; r_2350_complex; r_2351_complex; r_2352_complex; r_2353_complex; r_2354_complex; r_2355_complex; r_2356_complex; r_2357_complex; r_2358_complex; r_2359_complex; r_2360_complex; r_2361_complex; r_2362_complex; r_2363_complex; r_2364_complex; r_2365_complex; r_2366_complex; r_2367_complex; r_2368_1_complex; r_2368_2_complex; r_2368_3_complex; r_2369_1_complex; r_2369_2_complex; r_2369_3_complex; r_2370_1_complex; r_2370_2_complex; r_2370_3_complex; r_2371_1_complex; r_2371_2_complex; r_2371_3_complex; r_2372_1_complex; r_2372_2_complex; r_2372_3_complex; r_2373_1_complex; r_2373_2_complex; r_2373_3_complex; r_2374_1_complex; r_2374_2_complex; r_2374_3_complex; r_2375_1_complex; r_2375_2_complex; r_2375_3_complex; r_2376_1_complex; r_2376_2_complex; r_2376_3_complex; r_2377_1_complex; r_2377_2_complex; r_2377_3_complex; r_2378_1_complex; r_2378_2_complex; r_2378_3_complex; r_2379_1_complex; r_2379_2_complex; r_2379_3_complex; r_2380_1_complex; r_2380_2_complex; r_2380_3_complex; r_2381_1_complex; r_2381_2_complex; r_2381_3_complex; r_2382_1_complex; r_2382_2_complex; r_2382_3_complex; r_2383_1_complex; r_2383_2_complex; r_2383_3_complex; r_2384_1_complex; r_2384_2_complex; r_2384_3_complex; r_2385_1_complex; r_2385_2_complex; r_2385_3_complex; r_2386_1_complex; r_2386_2_complex; r_2386_3_complex; r_2387_1_complex; r_2387_2_complex; r_2387_3_complex; r_2388_1_complex; r_2388_2_complex; r_2388_3_complex; r_2389_1_complex; r_2389_2_complex; r_2389_3_complex; r_2390_1_complex; r_2390_2_complex; r_2390_3_complex; r_2391_1_complex; r_2391_2_complex; r_2391_3_complex; r_2392_1_complex; r_2392_2_complex; r_2392_3_complex; r_2393_1_complex; r_2393_2_complex; r_2393_3_complex; r_2394_1_complex; r_2394_2_complex; r_2394_3_complex; r_2395_1_complex; r_2395_2_complex; r_2395_3_complex; r_2396_1_complex; r_2396_2_complex; r_2396_3_complex; r_2397_1_complex; r_2397_2_complex; r_2397_3_complex; r_2398_1_complex; r_2398_2_complex; r_2398_3_complex; r_2399_1_complex; r_2399_2_complex; r_2399_3_complex; r_2400_complex; r_2401_complex; r_2402_complex; r_2403_complex; r_2404_complex; r_2405_complex; r_2406_complex; r_2407_complex; r_2408_complex; r_2409_complex; r_2410_complex; r_2411_complex; r_2412_complex; r_2413_complex; r_2414_complex; r_2415_complex; r_2416_complex; r_2417_complex; r_2418_complex; r_2419_complex; r_2420_complex; r_2421_complex.

Boundary reactions, cytoplasm, leaves the system: r_2422_complex; r_2423_complex; r_2424_complex; r_2425_complex; r_2426_complex; r_2427_complex; r_2428_complex; r_2429_complex; r_2430_complex; r_2431_complex; r_2432_fwd_complex; r_2432_rvs_complex; r_2433_fwd_complex; r_2433_rvs_complex; r_2434_fwd_complex; r_2434_rvs_complex; r_2435_fwd_complex; r_2435_rvs_complex; r_2436_fwd_complex; r_2436_rvs_complex; r_2437_fwd_complex; r_2437_rvs_complex; r_2438_fwd_complex; r_2438_rvs_complex; r_2439_fwd_complex; r_2439_rvs_complex; r_2440_fwd_complex; r_2440_rvs_complex; r_2441_fwd_complex; r_2441_rvs_complex; r_2442_fwd_complex; r_2442_rvs_complex; r_2443_fwd_complex; r_2443_rvs_complex; r_2444_fwd_complex; r_2444_rvs_complex; r_2445_fwd_complex; r_2445_rvs_complex; r_2446_complex; r_2447_complex; r_2448_complex; r_2449_complex; r_2450_complex; r_2451_complex; r_2452_complex; r_2453_complex; r_2454_complex; r_2455_complex; r_2456_complex; r_2457_complex; r_2458_complex; r_2459_complex; r_2460_complex; r_2461_complex; r_2462_fwd_complex; r_2462_rvs_complex; r_2463_fwd_complex; r_2463_rvs_complex; r_2464_complex; r_2465_complex; r_2466_complex; r_2467_complex; r_2468_complex; r_2469_complex; r_2470_complex; r_2471_complex; r_2472_complex; r_2473_complex; r_2474_complex; r_2475_complex; r_2476_complex; r_2477_complex; r_2478_complex; r_2479_complex; r_2480_complex; r_2481_complex; r_2482_complex; r_2483_complex; r_2484_complex; r_2485_complex; r_2486_complex; r_2487_complex; r_2488_1_complex; r_2488_2_complex; r_2489_1_complex; r_2489_2_complex; r_2490_1_complex; r_2490_2_complex; r_2491_1_complex; r_2491_2_complex; r_2492_1_complex; r_2492_2_complex; r_2493_1_complex; r_2493_2_complex; r_2494_1_complex; r_2494_2_complex; r_2495_1_complex; r_2495_2_complex; r_2496_complex; r_2497_complex; r_2498_complex; r_2499_complex; r_2500_complex; r_2501_complex; r_2502_complex; r_2503_complex; r_2504_complex; r_2505_complex; r_2506_complex; r_2507_complex; r_2508_complex; r_2509_complex; r_2510_complex; r_2511_complex; r_2512_complex; r_2513_complex; r_2514_complex; r_2515_complex; r_2516_complex; r_2517_complex; r_2518_complex; r_2519_complex; r_2520_complex; r_2521_complex; r_2522_complex; r_2523_complex; r_2524_complex; r_2525_complex; r_2526_complex; r_2527_complex; r_2528_1_complex; r_2528_2_complex; r_2529_1_complex; r_2529_2_complex; r_2530_1_complex; r_2530_2_complex; r_2531_1_complex; r_2531_2_complex; r_2532_1_complex; r_2532_2_complex; r_2533_1_complex; r_2533_2_complex; r_2534_1_complex; r_2534_2_complex; r_2535_1_complex; r_2535_2_complex; r_2536_complex; r_2537_complex; r_2538_complex; r_2539_complex.

Boundary reactions, cytoplasm, leaves the system: r_2540_complex; r_2541_complex; r_2542_complex; r_2543_complex; r_2544_complex; r_2545_complex; r_2546_complex; r_2547_complex; r_2548_complex; r_2549_complex; r_2550_complex; r_2551_complex; r_2552_complex; r_2553_complex; r_2554_complex; r_2555_complex; r_2556_complex; r_2557_complex; r_2558_complex; r_2559_complex; r_2560_complex; r_2561_complex; r_2562_complex; r_2563_complex; r_2564_complex; r_2565_complex; r_2566_complex; r_2567_complex; r_2568_complex; r_2569_complex; r_2570_complex; r_2571_complex; r_2572_complex; r_2573_complex; r_2574_complex; r_2575_complex; r_2576_complex; r_2577_complex; r_2578_complex; r_2579_complex; r_2580_complex; r_2581_complex; r_2582_complex; r_2583_complex; r_2584_complex; r_2585_complex; r_2586_complex; r_2587_complex; r_2588_complex; r_2589_complex; r_2590_complex; r_2591_complex; r_2592_complex; r_2593_complex; r_2594_complex; r_2595_complex; r_2596_complex; r_2597_complex; r_2598_complex; r_2599_complex; r_2600_complex; r_2601_complex; r_2602_complex; r_2603_complex; r_2604_complex; r_2605_complex; r_2606_complex; r_2607_complex; r_2608_complex; r_2609_complex; r_2610_complex; r_2611_complex; r_2612_complex; r_2613_complex; r_2614_complex; r_2615_complex; r_2616_complex; r_2617_complex; r_2618_complex; r_2619_complex; r_2620_fwd_complex; r_2620_rvs_complex; r_2621_fwd_complex; r_2621_rvs_complex; r_2622_fwd_complex; r_2622_rvs_complex; r_2623_fwd_complex; r_2623_rvs_complex; r_2624_fwd_complex; r_2624_rvs_complex; r_2625_fwd_complex; r_2625_rvs_complex; r_2626_fwd_complex; r_2626_rvs_complex; r_2627_fwd_complex; r_2627_rvs_complex; r_2628_fwd_complex; r_2628_rvs_complex; r_2629_fwd_complex; r_2629_rvs_complex; r_2630_fwd_complex; r_2630_rvs_complex; r_2631_fwd_complex; r_2631_rvs_complex; r_2632_fwd_complex; r_2632_rvs_complex; r_2633_fwd_complex; r_2633_rvs_complex; r_2634_fwd_complex; r_2634_rvs_complex; r_2635_fwd_complex; r_2635_rvs_complex; r_2636_fwd_complex; r_2636_rvs_complex; r_2637_fwd_complex; r_2637_rvs_complex; r_2638_fwd_complex; r_2638_rvs_complex; r_2639_fwd_complex; r_2639_rvs_complex; r_2640_fwd_complex; r_2640_rvs_complex; r_2641_fwd_complex; r_2641_rvs_complex; r_2642_fwd_complex; r_2642_rvs_complex; r_2643_fwd_complex; r_2643_rvs_complex; r_2644_fwd_complex; r_2644_rvs_complex; r_2645_fwd_complex; r_2645_rvs_complex; r_2646_fwd_complex; r_2646_rvs_complex; r_2647_fwd_complex; r_2647_rvs_complex; r_2648_fwd_complex; r_2648_rvs_complex; r_2649_fwd_complex; r_2649_rvs_complex; r_2650_fwd_complex; r_2650_rvs_complex; r_2651_fwd_complex; r_2651_rvs_complex; r_2652_fwd_complex; r_2652_rvs_complex; r_2653_fwd_complex; r_2653_rvs_complex; r_2654_fwd_complex; r_2654_rvs_complex.

Boundary reactions, cytoplasm, leaves the system: r_2655_fwd_complex; r_2655_rvs_complex; r_2656_fwd_complex; r_2656_rvs_complex; r_2657_fwd_complex; r_2657_rvs_complex; r_2658_fwd_complex; r_2658_rvs_complex; r_2659_fwd_complex; r_2659_rvs_complex; r_2660_fwd_complex; r_2660_rvs_complex; r_2661_fwd_complex; r_2661_rvs_complex; r_2662_fwd_complex; r_2662_rvs_complex; r_2663_fwd_complex; r_2663_rvs_complex; r_2664_fwd_complex; r_2664_rvs_complex; r_2665_fwd_complex; r_2665_rvs_complex; r_2666_fwd_complex; r_2666_rvs_complex; r_2667_fwd_complex; r_2667_rvs_complex; r_2668_fwd_complex; r_2668_rvs_complex; r_2669_fwd_complex; r_2669_rvs_complex; r_2670_fwd_complex; r_2670_rvs_complex; r_2671_fwd_complex; r_2671_rvs_complex; r_2672_fwd_complex; r_2672_rvs_complex; r_2673_fwd_complex; r_2673_rvs_complex; r_2674_fwd_complex; r_2674_rvs_complex; r_2675_fwd_complex; r_2675_rvs_complex; r_2676_fwd_complex; r_2676_rvs_complex; r_2677_fwd_complex; r_2677_rvs_complex; r_2678_fwd_complex; r_2678_rvs_complex; r_2679_fwd_complex; r_2679_rvs_complex; r_2680_fwd_complex; r_2680_rvs_complex; r_2681_fwd_complex; r_2681_rvs_complex; r_2682_fwd_complex; r_2682_rvs_complex; r_2683_fwd_complex; r_2683_rvs_complex; r_2684_fwd_complex; r_2684_rvs_complex; r_2685_fwd_complex; r_2685_rvs_complex; r_2686_fwd_complex; r_2686_rvs_complex; r_2687_fwd_complex; r_2687_rvs_complex; r_2688_fwd_complex; r_2688_rvs_complex; r_2689_fwd_complex; r_2689_rvs_complex; r_2690_fwd_complex; r_2690_rvs_complex; r_2691_fwd_complex; r_2691_rvs_complex; r_2692_fwd_complex; r_2692_rvs_complex; r_2693_fwd_complex; r_2693_rvs_complex; r_2694_fwd_complex; r_2694_rvs_complex; r_2695_fwd_complex; r_2695_rvs_complex; r_2696_fwd_complex; r_2696_rvs_complex; r_2697_fwd_complex; r_2697_rvs_complex; r_2698_fwd_complex; r_2698_rvs_complex; r_2699_fwd_complex; r_2699_rvs_complex; r_2700_fwd_complex; r_2700_rvs_complex; r_2701_fwd_complex; r_2701_rvs_complex; r_2702_fwd_complex; r_2702_rvs_complex; r_2703_fwd_complex; r_2703_rvs_complex; r_2704_fwd_complex; r_2704_rvs_complex; r_2705_fwd_complex; r_2705_rvs_complex; r_2706_fwd_complex; r_2706_rvs_complex; r_2707_fwd_complex; r_2707_rvs_complex; r_2708_fwd_complex; r_2708_rvs_complex; r_2709_fwd_complex; r_2709_rvs_complex; r_2710_fwd_complex; r_2710_rvs_complex; r_2711_fwd_complex; r_2711_rvs_complex; r_2712_fwd_complex; r_2712_rvs_complex; r_2713_fwd_complex; r_2713_rvs_complex; r_2714_fwd_complex; r_2714_rvs_complex; r_2715_fwd_complex; r_2715_rvs_complex; r_2716_fwd_complex; r_2716_rvs_complex; r_2717_fwd_complex; r_2717_rvs_complex; r_2718_fwd_complex; r_2718_rvs_complex; r_2719_fwd_complex; r_2719_rvs_complex; r_2720_fwd_complex; r_2720_rvs_complex; r_2721_fwd_complex; r_2721_rvs_complex; r_2722_fwd_complex; r_2722_rvs_complex; r_2723_fwd_complex; r_2723_rvs_complex; r_2724_fwd_complex; r_2724_rvs_complex; r_2725_fwd_complex; r_2725_rvs_complex; r_2726_fwd_complex; r_2726_rvs_complex; r_2727_fwd_complex; r_2727_rvs_complex; r_2728_fwd_complex; r_2728_rvs_complex; r_2729_fwd_complex; r_2729_rvs_complex.

Boundary reactions, cytoplasm, leaves the system: r_2730_fwd_complex; r_2730_rvs_complex; r_2731_fwd_complex; r_2731_rvs_complex; r_2732_fwd_complex; r_2732_rvs_complex; r_2733_fwd_complex; r_2733_rvs_complex; r_2734_fwd_complex; r_2734_rvs_complex; r_2735_fwd_complex; r_2735_rvs_complex; r_2736_fwd_complex; r_2736_rvs_complex; r_2737_fwd_complex; r_2737_rvs_complex; r_2738_fwd_complex; r_2738_rvs_complex; r_2739_fwd_complex; r_2739_rvs_complex; r_2740_fwd_complex; r_2740_rvs_complex; r_2741_fwd_complex; r_2741_rvs_complex; r_2742_fwd_complex; r_2742_rvs_complex; r_2743_fwd_complex; r_2743_rvs_complex; r_2744_fwd_complex; r_2744_rvs_complex; r_2745_fwd_complex; r_2745_rvs_complex; r_2746_fwd_complex; r_2746_rvs_complex; r_2747_fwd_complex; r_2747_rvs_complex; r_2748_fwd_complex; r_2748_rvs_complex; r_2749_fwd_complex; r_2749_rvs_complex; r_2750_fwd_complex; r_2750_rvs_complex; r_2751_fwd_complex; r_2751_rvs_complex; r_2752_fwd_complex; r_2752_rvs_complex; r_2753_fwd_complex; r_2753_rvs_complex; r_2754_fwd_complex; r_2754_rvs_complex; r_2755_fwd_complex; r_2755_rvs_complex; r_2756_fwd_complex; r_2756_rvs_complex; r_2757_fwd_complex; r_2757_rvs_complex; r_2758_fwd_complex; r_2758_rvs_complex; r_2759_fwd_complex; r_2759_rvs_complex; r_2760_fwd_complex; r_2760_rvs_complex; r_2761_fwd_complex; r_2761_rvs_complex; r_2762_fwd_complex; r_2762_rvs_complex; r_2763_fwd_complex; r_2763_rvs_complex; r_2764_fwd_complex; r_2764_rvs_complex; r_2765_fwd_complex; r_2765_rvs_complex; r_2766_fwd_complex; r_2766_rvs_complex; r_2767_fwd_complex; r_2767_rvs_complex; r_2768_fwd_complex; r_2768_rvs_complex; r_2769_fwd_complex; r_2769_rvs_complex; r_2770_fwd_complex; r_2770_rvs_complex; r_2771_fwd_complex; r_2771_rvs_complex; r_2772_fwd_complex; r_2772_rvs_complex; r_2773_fwd_complex; r_2773_rvs_complex; r_2774_fwd_complex; r_2774_rvs_complex; r_2775_fwd_complex; r_2775_rvs_complex; r_2776_fwd_complex; r_2776_rvs_complex; r_2777_fwd_complex; r_2777_rvs_complex; r_2778_fwd_complex; r_2778_rvs_complex; r_2779_fwd_complex; r_2779_rvs_complex; r_2780_fwd_complex; r_2780_rvs_complex; r_2781_fwd_complex; r_2781_rvs_complex; r_2782_fwd_complex; r_2782_rvs_complex; r_2783_fwd_complex; r_2783_rvs_complex; r_2784_fwd_complex; r_2784_rvs_complex; r_2785_fwd_complex; r_2785_rvs_complex; r_2786_fwd_complex; r_2786_rvs_complex; r_2787_fwd_complex; r_2787_rvs_complex; r_2788_fwd_complex; r_2788_rvs_complex; r_2789_fwd_complex; r_2789_rvs_complex; r_2790_fwd_complex; r_2790_rvs_complex; r_2791_fwd_complex; r_2791_rvs_complex; r_2792_fwd_complex; r_2792_rvs_complex; r_2793_fwd_complex; r_2793_rvs_complex; r_2794_fwd_complex; r_2794_rvs_complex; r_2795_fwd_complex; r_2795_rvs_complex; r_2796_fwd_complex; r_2796_rvs_complex; r_2797_fwd_complex; r_2797_rvs_complex; r_2798_fwd_complex; r_2798_rvs_complex; r_2799_fwd_complex; r_2799_rvs_complex; r_2800_fwd_complex; r_2800_rvs_complex; r_2801_fwd_complex; r_2801_rvs_complex; r_2802_fwd_complex; r_2802_rvs_complex; r_2803_fwd_complex; r_2803_rvs_complex; r_2804_fwd_complex; r_2804_rvs_complex.

Boundary reactions, cytoplasm, leaves the system: r_2805_fwd_complex; r_2805_rvs_complex; r_2806_fwd_complex; r_2806_rvs_complex; r_2807_fwd_complex; r_2807_rvs_complex; r_2808_fwd_complex; r_2808_rvs_complex; r_2809_fwd_complex; r_2809_rvs_complex; r_2810_fwd_complex; r_2810_rvs_complex; r_2811_fwd_complex; r_2811_rvs_complex; r_2820_1_complex; r_2820_2_complex; r_2821_1_complex; r_2821_2_complex; r_2822_1_complex; r_2822_2_complex; r_2823_1_complex; r_2823_2_complex; r_2824_1_complex; r_2824_2_complex; r_2825_1_complex; r_2825_2_complex; r_2826_1_complex; r_2826_2_complex; r_2827_1_complex; r_2827_2_complex; r_2828_complex; r_2829_complex; r_2830_complex; r_2831_complex; r_2832_complex; r_2833_complex; r_2834_complex; r_2835_complex; r_2836_complex; r_2837_complex; r_2838_complex; r_2839_complex; r_2840_complex; r_2841_complex; r_2842_complex; r_2843_complex; r_2844_complex; r_2845_complex; r_2846_complex; r_2847_complex; r_2848_complex; r_2849_complex; r_2850_complex; r_2851_complex; r_2852_complex; r_2853_complex; r_2854_complex; r_2855_complex; r_2856_complex; r_2857_complex; r_2858_complex; r_2859_complex; r_2860_complex; r_2861_complex; r_2862_complex; r_2863_complex; r_2864_complex; r_2865_complex; r_2866_complex; r_2867_complex; r_2868_complex; r_2869_complex; r_2870_complex; r_2871_complex; r_2872_complex; r_2873_complex; r_2874_complex; r_2875_complex; r_2876_complex; r_2877_complex; r_2878_complex; r_2879_complex; r_2880_complex; r_2881_complex; r_2882_complex; r_2883_complex; r_2884_fwd_complex; r_2884_rvs_complex; r_2885_fwd_complex; r_2885_rvs_complex; r_2886_fwd_complex; r_2886_rvs_complex; r_2887_fwd_complex; r_2887_rvs_complex; r_2888_fwd_complex; r_2888_rvs_complex; r_2889_fwd_complex; r_2889_rvs_complex; r_2890_fwd_complex; r_2890_rvs_complex; r_2891_fwd_complex; r_2891_rvs_complex; r_2892_fwd_complex; r_2892_rvs_complex; r_2893_fwd_complex; r_2893_rvs_complex; r_2894_fwd_complex; r_2894_rvs_complex; r_2895_fwd_complex; r_2895_rvs_complex; r_2896_fwd_complex; r_2896_rvs_complex; r_2897_fwd_complex; r_2897_rvs_complex; r_2898_fwd_complex; r_2898_rvs_complex; r_2899_fwd_complex; r_2899_rvs_complex; r_2900_fwd_complex; r_2900_rvs_complex; r_2901_fwd_complex; r_2901_rvs_complex; r_2902_fwd_complex; r_2902_rvs_complex; r_2903_fwd_complex; r_2903_rvs_complex; r_2904_fwd_complex; r_2904_rvs_complex; r_2905_fwd_complex; r_2905_rvs_complex; r_2906_fwd_complex; r_2906_rvs_complex; r_2907_fwd_complex; r_2907_rvs_complex; r_2908_fwd_complex; r_2908_rvs_complex; r_2909_fwd_complex; r_2909_rvs_complex; r_2910_fwd_complex; r_2910_rvs_complex; r_2911_fwd_complex; r_2911_rvs_complex; r_2912_fwd_complex; r_2912_rvs_complex; r_2913_fwd_complex; r_2913_rvs_complex; r_2914_fwd_complex; r_2914_rvs_complex; r_2915_fwd_complex; r_2915_rvs_complex.

Boundary reactions, cytoplasm, leaves the system: r_2916_fwd_complex; r_2916_rvs_complex; r_2917_fwd_complex; r_2917_rvs_complex; r_2918_fwd_complex; r_2918_rvs_complex; r_2919_fwd_complex; r_2919_rvs_complex; r_2920_fwd_complex; r_2920_rvs_complex; r_2921_fwd_complex; r_2921_rvs_complex; r_2922_fwd_complex; r_2922_rvs_complex; r_2923_fwd_complex; r_2923_rvs_complex; r_2924_fwd_complex; r_2924_rvs_complex; r_2925_fwd_complex; r_2925_rvs_complex; r_2926_fwd_complex; r_2926_rvs_complex; r_2927_fwd_complex; r_2927_rvs_complex; r_2928_fwd_complex; r_2928_rvs_complex; r_2929_fwd_complex; r_2929_rvs_complex; r_2930_fwd_complex; r_2930_rvs_complex; r_2931_fwd_complex; r_2931_rvs_complex; r_2932_fwd_complex; r_2932_rvs_complex; r_2933_fwd_complex; r_2933_rvs_complex; r_2934_fwd_complex; r_2934_rvs_complex; r_2935_fwd_complex; r_2935_rvs_complex; r_2936_fwd_complex; r_2936_rvs_complex; r_2937_fwd_complex; r_2937_rvs_complex; r_2938_fwd_complex; r_2938_rvs_complex; r_2939_fwd_complex; r_2939_rvs_complex; r_2940_fwd_complex; r_2940_rvs_complex; r_2941_fwd_complex; r_2941_rvs_complex; r_2942_fwd_complex; r_2942_rvs_complex; r_2943_fwd_complex; r_2943_rvs_complex; r_2944_fwd_complex; r_2944_rvs_complex; r_2945_fwd_complex; r_2945_rvs_complex; r_2946_fwd_complex; r_2946_rvs_complex; r_2947_fwd_complex; r_2947_rvs_complex; r_2948_fwd_complex; r_2948_rvs_complex; r_2949_fwd_complex; r_2949_rvs_complex; r_2950_fwd_complex; r_2950_rvs_complex; r_2951_fwd_complex; r_2951_rvs_complex; r_2952_fwd_complex; r_2952_rvs_complex; r_2953_fwd_complex; r_2953_rvs_complex; r_2954_fwd_complex; r_2954_rvs_complex; r_2955_fwd_complex; r_2955_rvs_complex; r_2956_fwd_complex; r_2956_rvs_complex; r_2957_fwd_complex; r_2957_rvs_complex; r_2958_fwd_complex; r_2958_rvs_complex; r_2959_fwd_complex; r_2959_rvs_complex; r_2960_fwd_complex; r_2960_rvs_complex; r_2961_fwd_complex; r_2961_rvs_complex; r_2962_fwd_complex; r_2962_rvs_complex; r_2963_fwd_complex; r_2963_rvs_complex; r_2964_fwd_complex; r_2964_rvs_complex; r_2965_fwd_complex; r_2965_rvs_complex; r_2966_fwd_complex; r_2966_rvs_complex; r_2967_fwd_complex; r_2967_rvs_complex; r_2968_fwd_complex; r_2968_rvs_complex; r_2969_fwd_complex; r_2969_rvs_complex; r_2970_fwd_complex; r_2970_rvs_complex; r_2971_fwd_complex; r_2971_rvs_complex; r_2972_fwd_complex; r_2972_rvs_complex; r_2973_fwd_complex; r_2973_rvs_complex; r_2974_fwd_complex; r_2974_rvs_complex; r_2975_fwd_complex; r_2975_rvs_complex; r_2976_fwd_complex; r_2976_rvs_complex; r_2977_fwd_complex; r_2977_rvs_complex; r_2978_fwd_complex; r_2978_rvs_complex; r_2979_fwd_complex; r_2979_rvs_complex; r_2980_fwd_complex; r_2980_rvs_complex; r_2981_fwd_complex; r_2981_rvs_complex; r_2982_fwd_complex; r_2982_rvs_complex; r_2983_fwd_complex; r_2983_rvs_complex; r_2984_fwd_complex; r_2984_rvs_complex; r_2985_fwd_complex; r_2985_rvs_complex; r_2986_fwd_complex; r_2986_rvs_complex; r_2987_fwd_complex; r_2987_rvs_complex; r_2988_fwd_complex; r_2988_rvs_complex; r_2989_fwd_complex; r_2989_rvs_complex; r_2990_fwd_complex; r_2990_rvs_complex.

Boundary reactions, cytoplasm, leaves the system: r_2991_fwd_complex; r_2991_rvs_complex; r_2992_fwd_complex; r_2992_rvs_complex; r_2993_fwd_complex; r_2993_rvs_complex; r_2994_fwd_complex; r_2994_rvs_complex; r_2995_fwd_complex; r_2995_rvs_complex; r_2996_fwd_complex; r_2996_rvs_complex; r_2997_fwd_complex; r_2997_rvs_complex; r_2998_fwd_complex; r_2998_rvs_complex; r_2999_fwd_complex; r_2999_rvs_complex; r_3000_fwd_complex; r_3000_rvs_complex; r_3001_fwd_complex; r_3001_rvs_complex; r_3002_fwd_complex; r_3002_rvs_complex; r_3003_fwd_complex; r_3003_rvs_complex; r_3004_fwd_complex; r_3004_rvs_complex; r_3005_fwd_complex; r_3005_rvs_complex; r_3006_fwd_complex; r_3006_rvs_complex; r_3007_fwd_complex; r_3007_rvs_complex; r_3008_fwd_complex; r_3008_rvs_complex; r_3009_fwd_complex; r_3009_rvs_complex; r_3010_fwd_complex; r_3010_rvs_complex; r_3011_fwd_complex; r_3011_rvs_complex; r_3022_complex; r_3023_complex; r_3024_complex; r_3025_complex; r_3026_complex; r_3027_complex; r_3028_complex; r_3029_complex; r_3030_complex; r_3031_complex; r_3032_complex; r_3033_complex; r_3034_complex; r_3035_complex; r_3036_complex; r_3037_complex; r_3038_complex; r_3039_complex; r_3040_complex; r_3041_complex; r_3042_complex; r_3043_complex; r_3044_complex; r_3045_complex; r_3046_1_complex; r_3046_2_complex; r_3047_1_complex; r_3047_2_complex; r_3048_1_complex; r_3048_2_complex; r_3049_1_complex; r_3049_2_complex; r_3050_1_complex; r_3050_2_complex; r_3051_1_complex; r_3051_2_complex; r_3052_1_complex; r_3052_2_complex; r_3053_1_complex; r_3053_2_complex; r_3054_1_complex; r_3054_2_complex; r_3055_1_complex; r_3055_2_complex; r_3056_1_complex; r_3056_2_complex; r_3057_1_complex; r_3057_2_complex; r_3058_1_complex; r_3058_2_complex; r_3059_1_complex; r_3059_2_complex; r_3060_1_complex; r_3060_2_complex; r_3061_1_complex; r_3061_2_complex; r_3062_1_complex; r_3062_2_complex; r_3063_1_complex; r_3063_2_complex; r_3064_1_complex; r_3064_2_complex; r_3065_1_complex; r_3065_2_complex; r_3066_1_complex; r_3066_2_complex; r_3067_1_complex; r_3067_2_complex; r_3068_1_complex; r_3068_2_complex; r_3069_1_complex; r_3069_2_complex; r_3070_complex; r_3071_complex; r_3072_complex; r_3073_complex; r_3074_complex; r_3075_complex; r_3076_complex; r_3077_complex; r_3078_complex; r_3079_complex; r_3080_complex; r_3081_complex; r_3082_complex; r_3083_complex; r_3084_complex; r_3085_complex; r_3086_complex; r_3087_complex; r_3088_complex; r_3089_complex; r_3090_complex; r_3091_complex; r_3092_complex; r_3093_complex; r_3094_complex; r_3095_complex; r_3096_complex; r_3097_complex; r_3098_complex; r_3099_complex; r_3100_complex; r_3101_complex; r_3102_complex; r_3103_complex; r_3104_complex; r_3105_complex.